Glutathione metabolism in an organism or community that the file does not name
Subsystem of Annotated_Hydrocow_Kbase (AzizBenA/iABA974_SoF1_GEM), a genome-scale metabolic model of an organism or community that the file does not name. It holds 6 reactions and 10 genes.
The model file names no subsystems; reactions are grouped by the subsystem or pathway that their identifiers have in BiGG, VMH, KEGG or MetaCyc, so a group may be only a fragment of its pathway.

1. 5-oxo-L-proline amidohydrolase (ATP-hydrolysing) (rxn00186_c0), EC 3.5.2.9
   2 H2O + ATP + 5-Oxoproline -> ADP + Phosphate + L-Glutamate + H+  (cytosol)
   Genes: Annotated_genome.CDS.780 or Annotated_genome.CDS.780

2. L-Glutamate:L-cysteine gamma-ligase (ADP-forming) (rxn00646_c0), EC 6.3.2.2
   ATP + L-Glutamate + L-Cysteine -> ADP + Phosphate + H+ + gamma-Glutamylcysteine  (cytosol)
   Genes: Annotated_genome.CDS.3486

3. gamma-L-Glutamyl-L-cysteine:glycine ligase (ADP-forming) (rxn00351_c0), EC 6.3.2.3
   ATP + Glycine + gamma-Glutamylcysteine -> ADP + Phosphate + GSH + H+  (cytosol)
   Genes: Annotated_genome.CDS.4583

4. glutathione gamma-glutamylaminopeptidase (rxn00350_c0), EC 2.3.2.2, 3.4.19.13
   H2O + GSH <-> L-Glutamate + Cys-Gly  (cytosol)
   Genes: Annotated_genome.CDS.41 and Annotated_genome.CDS.1201 and Annotated_genome.CDS.4260 and Annotated_genome.CDS.1794

5. L-cysteinylglycine dipeptidase (rxn00650_c0), EC 3.4.13.-, 3.4.11.1, 3.4.11.2, 3.4.11.23, 3.4.13.18
   H2O + Cys-Gly <-> Glycine + L-Cysteine  (cytosol)
   Genes: Annotated_genome.CDS.1275 or Annotated_genome.CDS.9

6. glutathione:NADP+ oxidoreductase (rxn00086_c0), EC 1.6.4.2, 1.8.1.7
   NADP + 2 GSH <-> NADPH + H+ + Oxidized glutathione  (cytosol)
   Genes: Annotated_genome.CDS.2024